KBase model GCF_000833575.1: Fatty acid elongation
Organism: Corynebacterium singulare
17 reactions and 4 genes.
The model file names no subsystems; reactions are grouped by the subsystem or pathway that their identifiers have in BiGG, VMH, KEGG or MetaCyc, so a group may be only a fragment of its pathway.

1. (S)-3-Hydroxyhexadecanoyl-CoA:NAD+ oxidoreductase (rxn03239_c0), EC 1.1.1.211, 1.1.1.35
   NAD + (S)-3-Hydroxyhexadecanoyl-CoA <=> NADH + H+ + 3-Oxopalmitoyl-CoA  (cytosol)
   Genes: CSING_RS03080

2. myristoyl-CoA:acetylCoA C-myristoyltransferase (rxn02804_c0), EC 2.3.1.155, 2.3.1.16
   Acetyl-CoA + Myristoyl-CoA <=> CoA + 3-Oxopalmitoyl-CoA  (cytosol)
   Genes: CSING_RS10905 and CSING_RS03085

3. Hexanoyl-CoA:acetyl-CoA C-acyltransferase (rxn03248_c0), EC 2.3.1.16
   Acetyl-CoA + Hexanoyl-CoA <=> CoA + 3-Oxooctanoyl-CoA  (cytosol)
   Genes: CSING_RS10905 and CSING_RS03085

4. (S)-Hydroxyoctanoyl-CoA:NAD+ oxidoreductase (rxn03246_c0), EC 1.1.1.211, 1.1.1.35
   NAD + (S)-Hydroxyoctanoyl-CoA <=> NADH + H+ + 3-Oxooctanoyl-CoA  (cytosol)
   Genes: CSING_RS03080

5. (S)-Hydroxydecanoyl-CoA hydro-lyase (rxn03245_c0), EC 4.2.1.17, 4.2.1.74
   (S)-Hydroxydecanoyl-CoA <=> H2O + (2E)-Decenoyl-CoA  (cytosol)
   Genes: CSING_RS03355

6. (S)-3-Hydroxydodecanoyl-CoA hydro-lyase (rxn02911_c0), EC 4.2.1.17, 4.2.1.74
   (S)-3-Hydroxydodecanoyl-CoA <=> H2O + (2E)-Dodecenoyl-CoA  (cytosol)
   Genes: CSING_RS03355

7. (S)-3-Hydroxytetradecanoyl-CoA:NAD+ oxidoreductase (rxn06777_c0), EC 1.1.1.211, 1.1.1.35
   NAD + (S)-3-Hydroxytetradecanoyl-CoA <=> NADH + H+ + 3-Oxotetradecanoyl-CoA  (cytosol)
   Genes: CSING_RS03080

8. Lauroyl-CoA:acetyl-CoA C-acyltransferase (rxn06510_c0), EC 2.3.1.16
   Acetyl-CoA + Lauroyl-CoA <=> CoA + 3-Oxotetradecanoyl-CoA  (cytosol)
   Genes: CSING_RS10905 and CSING_RS03085

9. (S)-3-Hydroxyhexadecanoyl-CoA hydro-lyase (rxn03240_c0), EC 4.2.1.17, 4.2.1.74
   (S)-3-Hydroxyhexadecanoyl-CoA <=> H2O + (2E)-Hexadecenoyl-CoA  (cytosol)
   Genes: CSING_RS03355

10. (S)-Hydroxydecanoyl-CoA:NAD+ oxidoreductase (rxn03244_c0), EC 1.1.1.211, 1.1.1.35
   NAD + (S)-Hydroxydecanoyl-CoA <=> NADH + H+ + 3-Oxodecanoyl-CoA  (cytosol)
   Genes: CSING_RS03080

11. Octanoyl-CoA:acetyl-CoA C-acyltransferase (rxn02680_c0), EC 2.3.1.16
   Acetyl-CoA + Octanoyl-CoA <=> CoA + 3-Oxodecanoyl-CoA  (cytosol)
   Genes: CSING_RS10905 and CSING_RS03085

12. (S)-Hydroxyoctanoyl-CoA hydro-lyase (rxn03247_c0), EC 4.2.1.17, 4.2.1.74
   (S)-Hydroxyoctanoyl-CoA <=> H2O + (2E)-Octenoyl-CoA  (cytosol)
   Genes: CSING_RS03355

13. Decanoyl-CoA:acetyl-CoA C-acyltransferase (rxn03243_c0), EC 2.3.1.16
   Acetyl-CoA + Decanoyl-CoA <=> CoA + 3-Oxododecanoyl-CoA  (cytosol)
   Genes: CSING_RS10905 and CSING_RS03085

14. (S)-3-Hydroxydodecanoyl-CoA:NAD+ oxidoreductase (rxn03242_c0), EC 1.1.1.211, 1.1.1.35
   NAD + (S)-3-Hydroxydodecanoyl-CoA <=> NADH + H+ + 3-Oxododecanoyl-CoA  (cytosol)
   Genes: CSING_RS03080

15. (S)-Hydroxyhexanoyl-CoA:NAD+ oxidoreductase (rxn03249_c0), EC 1.1.1.211, 1.1.1.35
   NAD + (S)-Hydroxyhexanoyl-CoA <=> NADH + H+ + 3-Oxohexanoyl-CoA  (cytosol)
   Genes: CSING_RS03080

16. butanoyl-CoA:acetyl-CoA C-butanoyltransferase (rxn00874_c0), EC 2.3.1.16, 2.3.1.9
   Acetyl-CoA + Butyryl-CoA <=> CoA + 3-Oxohexanoyl-CoA  (cytosol)
   Genes: (CSING_RS10905 and CSING_RS03085) or (CSING_RS10905 and CSING_RS03085)

17. (S)-3-Hydroxytetradecanoyl-CoA hydro-lyase (rxn03241_c0), EC 4.2.1.17, 4.2.1.74
   (S)-3-Hydroxytetradecanoyl-CoA <=> H2O + (2E)-Tetradecenoyl-CoA  (cytosol)
   Genes: CSING_RS03355